One subsystem of AGORA2 Escherichia coli KTE232, a genome-scale metabolic model of Escherichia coli KTE232, version 2.01: 5 reactions and 6 genes.

reaction | equation | compartment | EC | gene rule | PMID
6-phospho-3-hexuloisomerase | D-arabino-6-Phospho-hex-3-ulose <-> D-Fructose 6-phosphate | cytosol | 5.3.1.27 | WGQ_RS04060 or WP_001149581.1 | -
alpha,beta-Dihydroxyethyl-TPP:formaldehyde glycolaldehydetransferase | alpha,beta-Dihydroxyethyl-ThDP + formaldehyde <-> glycerone + H+ + Thiamine diphosphate | cytosol | - | WP_000006806.1 | -
D-Xylulose-5-phosphate:formaldehyde glycolaldehydetransferase | formaldehyde + D-xylulose 5-phosphate(2-) <-> glycerone + Glyceraldehyde 3-phosphate | cytosol | - | WP_000006806.1 | -
formaldehyde dehydrogenase | hydroxymethylglutathione + NAD+ <-> S-formylglutathionate(1-) + H+ + NADH | cytosol | 1.1.1, 1.1.1.284 | WP_000842100.1 or WGQ_RS19640 | -
S-(hydroxymethyl)glutathione:NADP+ oxidoreductase | S-(hydroxymethyl)glutathione(1-) + NADP+ <-> S-formylglutathionate(1-) + H+ + NADPH | cytosol | 1.1.1.284 | WP_001515020.1 or (WGQ_RS19640 or WP_000842100.1) | -

Genes: WGQ_RS04060, WP_001149581.1, WP_000006806.1, WP_000842100.1, WGQ_RS19640, WP_001515020.1

Subsystem: Methane metabolism